TCA cycle in an organism or community that the file does not name
Subsystem of SRR9222088.asm1 (Gibbons-Lab/2021_microbiome_course_data), a genome-scale metabolic model of an organism or community that the file does not name. It holds 4 reactions and 8 genes.
The model file names no subsystems; reactions are grouped by the subsystem or pathway that their identifiers have in BiGG, VMH, KEGG or MetaCyc, so a group may be only a fragment of its pathway.

1. FRD5, EC 1.3.99.1
   Fumarate + Menaquinol 6 → Menaquinone 6 + Succinate  (cytosol)
   Genes: k141_192_25 and k141_192_26 and k141_44_85

2. Pyruvate carboxylase, EC 6.4.1.1
   ATP + Bicarbonate + Pyruvate → ADP + H+ + Oxaloacetate + Phosphate  (cytosol)
   Genes: k141_44_71 or k141_44_72

3. Pyruvate dehydrogenase (dihydrolipoamide dehydrogenase) reversible, EC 1.8.1.4
   Dihydrolipoamide + Nicotinamide adenine dinucleotide → H+ + Lipoamide + Nicotinamide adenine dinucleotide - reduced  (cytosol)
   Genes: k141_258_152 or k141_94_32

4. Oxoglutarate dehydrogenase (lipoamide), EC 1.2.4.2
   2-Oxoglutarate + H+ + Lipoamide ⇌ CO2 + S Succinyldihydrolipoamide  (cytosol)
   Genes: k141_258_150

Genes: k141_258_150, k141_192_25, k141_192_26, k141_44_85, k141_44_71, k141_44_72, k141_258_152, k141_94_32